One subsystem of EMBL GEMs Staphylococcus equorum KS1039, a genome-scale metabolic model of Staphylococcus equorum KS1039: 4 reactions and 3 genes.
The model file names no subsystems; reactions are grouped by the subsystem or pathway that their identifiers have in BiGG, VMH, KEGG or MetaCyc, so a group may be only a fragment of its pathway.

1. Nitric oxide dioxygenase, EC 1.14.12.17
   NADH + 2 Nitric oxide + 2 O2 → H+ + NAD+ + 2 Nitrate  (cytosol)
   Genes: WP_002511916.1

2. Nitric oxide dioxygenase, EC 1.14.12.17
   NADPH + 2 Nitric oxide + 2 O2 → H+ + NADP+ + 2 Nitrate  (cytosol)
   Genes: WP_002511916.1

3. Nitrite reductase (NADH)
   4 H+ + 3 NADH + Nitrite → H2O + 3 NAD+ + Ammonium hydroxide  (cytosol)
   Genes: nirD and WP_056935872.1

4. Nitrite reductase (NADPH), EC 1.7.1.4
   4 H+ + 3 NADPH + Nitrite → H2O + 3 NADP+ + Ammonium hydroxide  (cytosol)
   Genes: nirD and WP_056935872.1

Subsystem: Nitrogen metabolism